galactitol degradation in an organism or community that the file does not name
Subsystem of CH (cumbof/muODE), a genome-scale metabolic model of an organism or community that the file does not name. It holds 4 reactions and 5 genes.

- NAD + Galactitol 1-phosphate <-> NADH + L-Tagatose 6-phosphate in the cytosol. galactitol-1-phosphate:NAD+ oxidoreductase (EC 1.1.1.251), encoded by CP036523_1_1661 or CP036523_1_376.
- NAD + Galactitol 1-phosphate <-> H+ + NADH + D-Tagatose 6-phosphate in the cytosol. Galactitol-1-phosphate:NAD oxidoreductase (EC 1.1.1.251), encoded by CP036523_1_1661 or CP036523_1_376. KEGG R05571; MetaNetX MNXR100275.
- ATP + D-Tagatose 6-phosphate -> H+ + ADP + D-Tagatose 1,6-biphosphate in the cytosol. ATP:D-tagatose-6-phosphate 1-phosphotransferase (EC 2.7.1.11), encoded by CP036523_1_366. KEGG R03236; MetaNetX MNXR102509.
- D-Tagatose 1,6-biphosphate <-> Glycerone-phosphate + Glyceraldehyde3-phosphate in the cytosol. D-tagatose 1,6-bisphosphate D-glyceraldehyde-3-phosphate-lyase (glycerone-phosphate-forming) (EC 4.1.2.40), encoded by CP036523_1_2068 or CP036523_1_375. KEGG R01069; MetaNetX MNXR104798.